Reactions with no subsystem in Thermodesulfatator indicus (strain DSM 15286 / JCM 11887 / CIR29812) (part 4 of 4)
Subsystem of Path2Models BMID000000141076, a genome-scale metabolic model of Thermodesulfatator indicus (strain DSM 15286 / JCM 11887 / CIR29812). It holds 498 reactions and 308 genes.

- H(+) + acetate + L-methionine zwitterion <=> methanethiol + O-acetyl-L-homoserine zwitterion in the intracellular. O-acetyl-L-homoserine:methanethiol 3-amino-3-carboxypropyltransferase (EC 2.5.1.49, 4.2.99.10), encoded by MetaCyc_GI6G_19_MONOMER. KEGG R00651.
- H(+) + ascorbate + L-dehydroascorbate <=> 2 Ascorbate radical in the intracellular. MNXR57496_i (EC 1.11.1.11), no gene assigned.
- 2 H2O + 2 Ascorbate radical <=> 2 H(+) + 2 ascorbate + hydrogen peroxide in the intracellular. MNXR56782_i (EC 1.11.1.11), no gene assigned.
- H(+) + 2 ascorbate + hydrogen peroxide <=> ascorbate + 2 H2O + L-dehydroascorbate in the intracellular. MNXR22154_i (EC 1.11.1.11), no gene assigned.
- H(+) + H2O + L-dehydroascorbate <=> dehydroascorbate (bicyclic form) in the intracellular. MNXR22392_i, no gene assigned.
- H(+) + 2,3-diketogulonate <=> dehydroascorbate (bicyclic form) in the intracellular. MNXR22391_i, no gene assigned.
- 3 H(+) + L-threonate + oxalate(2-) <=> hydrogen peroxide + dehydroascorbate (bicyclic form) in the intracellular. MNXR22393_i, no gene assigned.
- 3 H(+) + cyclic-2,3-O-oxalyl-L-threonate <=> dehydroascorbate (bicyclic form) in the intracellular. MNXR22397_i, no gene assigned.
- H(+) + HSO(3)(-) <=> HSO(3)(-) in the intracellular. MNXR23192_i, no gene assigned.
- a tetrahydrofolate-glutamate + ATP + L-glutamate <=> a tetrahydrofolate-glutamate + ADP + phosphate in the intracellular. MNXR37108_i (EC 6.3.2.17), encoded by MetaCyc_GI6G_1070_MONOMER.
- 5,10-methenyl-tetrahydropteroyl-[γ-Glu](n) + H2O <=> an N10-formyl-tetrahydrofolate in the intracellular. MNXR22733_i (EC 3.5.4.9), encoded by MetaCyc_GI6G_2247_MONOMER.
- a ThiI sulfur-carrier protein + AMP + a thiocarboxy-adenylated-[ThiS-Protein] <=> a [ThiI sulfur-carrier protein]-S-sulfanylcysteine + a carboxy-adenylated-[ThiS sulfur-carrier protein] in the intracellular. MNXR24016_i, no gene assigned.
- L-cysteine zwitterion + a [ThiI sulfur-carrier protein]-L-cysteine <=> a [ThiI sulfur-carrier protein]-S-sulfanylcysteine + L-alanine zwitterion in the intracellular. MNXR49832_i (EC 2.8.1.7), encoded by MetaCyc_GI6G_1114_MONOMER or MetaCyc_GI6G_899_MONOMER.
- H(+) + L-cysteine zwitterion + a sulfur acceptor <=> L-alanine zwitterion + S-sulfanyl-[acceptor] in the intracellular. MNXR62633_i (EC 2.8.1.7), encoded by MetaCyc_GI6G_1114_MONOMER or MetaCyc_GI6G_899_MONOMER.
- H2O + a protein with N-terminal methionine <=> L-methionine zwitterion + a peptide in the intracellular. MNXR61744_i (EC 3.4.11.18), encoded by MetaCyc_GI6G_1522_MONOMER.
- a cleaved type IV prepillin + a peptide <=> a type IV prepillin in the intracellular. MNXR61801_i (EC 3.4.23.43), encoded by MetaCyc_GI6G_1296_MONOMER.
- protein polypeptide chain <=> a peptide in the intracellular. MNXR61742_i (EC 3.4.11.15, 3.4.11.20, 3.4.11.21, 3.4.11.3, 3.4.11.6, 3.4.18.1, 3.4.21.-, 3.4.21.1, 3.4.21.10, 3.4.21.100, 3.4.21.102, 3.4.21.103, 3.4.21.106, 3.4.21.107, 3.4.21.108, 3.4.21.109, 3.4.21.112, 3.4.21.117, 3.4.21.118, 3.4.21.12, 3.4.21.19, 3.4.21.2, 3.4.21.20, 3.4.21.25, 3.4.21.26, 3.4.21.3, 3.4.21.34, 3.4.21.35, 3.4.21.36, 3.4.21.37, 3.4.21.39, 3.4.21.4, 3.4.21.48, 3.4.21.49, 3.4.21.50, 3.4.21.53, 3.4.21.57, 3.4.21.59, 3.4.21.61, 3.4.21.62, 3.4.21.63, 3.4.21.64, 3.4.21.65, 3.4.21.66, 3.4.21.67, 3.4.21.70, 3.4.21.71, 3.4.21.76, 3.4.21.78, 3.4.21.79, 3.4.21.80, 3.4.21.81, 3.4.21.82, 3.4.21.90, 3.4.21.91, 3.4.21.92, 3.4.21.93, 3.4.21.94, 3.4.21.96, 3.4.21.97, 3.4.21.99, 3.4.22.1, 3.4.22.10, 3.4.22.15, 3.4.22.16, 3.4.22.2, 3.4.22.25, 3.4.22.27, 3.4.22.3, 3.4.22.30, 3.4.22.31, 3.4.22.32, 3.4.22.33, 3.4.22.34, 3.4.22.35, 3.4.22.37, 3.4.22.38, 3.4.22.39, 3.4.22.41, 3.4.22.42, 3.4.22.43, 3.4.22.44, 3.4.22.46, 3.4.22.47, 3.4.22.48, 3.4.22.50, 3.4.22.51, 3.4.22.52, 3.4.22.6, 3.4.22.67, 3.4.22.7, 3.4.22.8, 3.4.23.1, 3.4.23.12, 3.4.23.16, 3.4.23.18, 3.4.23.19, 3.4.23.2, 3.4.23.20, 3.4.23.21, 3.4.23.22, 3.4.23.23, 3.4.23.24, 3.4.23.25, 3.4.23.26, 3.4.23.28, 3.4.23.29, 3.4.23.3, 3.4.23.30, 3.4.23.31, 3.4.23.32, 3.4.23.34, 3.4.23.40, 3.4.23.41, 3.4.23.42, 3.4.23.44, 3.4.23.47, 3.4.23.49, 3.4.23.5, 3.4.24.1, 3.4.24.11, 3.4.24.12, 3.4.24.15, 3.4.24.17, 3.4.24.18, 3.4.24.20, 3.4.24.21, 3.4.24.22, 3.4.24.23, 3.4.24.24, 3.4.24.25, 3.4.24.26, 3.4.24.27, 3.4.24.28, 3.4.24.29, 3.4.24.30, 3.4.24.31, 3.4.24.33, 3.4.24.34, 3.4.24.35, 3.4.24.36, 3.4.24.37, 3.4.24.38, 3.4.24.39, 3.4.24.40, 3.4.24.41, 3.4.24.42, 3.4.24.43, 3.4.24.44, 3.4.24.45, 3.4.24.46, 3.4.24.47, 3.4.24.48, 3.4.24.49, 3.4.24.50, 3.4.24.51, 3.4.24.52, 3.4.24.53, 3.4.24.54, 3.4.24.6, 3.4.24.60, 3.4.24.61, 3.4.24.62, 3.4.24.63, 3.4.24.65, 3.4.24.66, 3.4.24.67, 3.4.24.69, 3.4.24.72, 3.4.24.73, 3.4.24.74, 3.4.24.78, 3.4.24.81, 3.4.24.83, 3.4.24.85, 3.4.25.1, 5.3.4.1), encoded by MetaCyc_GI6G_1054_MONOMER or MetaCyc_GI6G_884_MONOMER or MetaCyc_GI6G_2203_MONOMER or MetaCyc_GI6G_886_MONOMER or MetaCyc_GI6G_1460_MONOMER or MetaCyc_GI6G_1910_MONOMER or MetaCyc_GI6G_1983_MONOMER.
- H2O + a O-sialoglycoprotein <=> a peptide in the intracellular. MNXR61809_i (EC 3.4.24.57), encoded by MetaCyc_GI6G_2263_MONOMER.
- 5-L-glutamyl amino acid + a peptide <=> a (5-L-glutamyl)-L-peptide + an L-amino acid in the intracellular. MNXR61958_i (EC 2.3.2.2), encoded by MetaCyc_GI6G_2108_MONOMER.
- H2O + tripeptide <=> an L-amino acid + dipeptide in the intracellular. MNXR61746_i (EC 3.4.11.4), encoded by MetaCyc_GI6G_576_MONOMER.
- H2O + a peptide with a leader sequence <=> a leader sequence + a peptide in the intracellular. MNXR61786_i (EC 3.4.21.89), encoded by MetaCyc_GI6G_530_MONOMER.
- 2 H(+) + AMP + NMNH <=> NADH(2-) + H2O in the intracellular. MNXR9877_i (EC 3.6.1.18, 3.6.1.22, 3.6.1.9), encoded by MetaCyc_GI6G_2213_MONOMER.
- NADH(2-) + H2O <=> (6S)-6beta-hydroxy-1,4,5,6-tetrahydronicotinamide adenine dinucleotide in the intracellular. MNXR22348_i, no gene assigned.
- NADH(2-) + H2O <=> (6R)-6beta-hydroxy-1,4,5,6-tetrahydronicotinamide adenine dinucleotide in the intracellular. MNXR22349_i, no gene assigned.
- 2 a biotinylated [BCCP monomer] <=> a biotinylated [BCCP dimer] in the intracellular. MNXR22800_i, no gene assigned.
- isocitrate(3-) <=> citrate in the intracellular. citrate hydroxymutase (EC 4.2.1.3), encoded by Thein_1615. KEGG R01324.
- (2S)-2-isopropylmalate(2-) <=> (2R,3S)-3-isopropylmalate(2-) in the intracellular. 3-isopropylmalate dehydratase (EC 4.2.1.33), encoded by Thein_1854 or Thein_1855 or MetaCyc_GI6G_1900_MONOMER or MetaCyc_GI6G_1901_MONOMER. KEGG R10170.
- a peptidoglycan polymer <=> a peptidoglycan polymer with GlcNAc end + a peptidoglycan polymer with 1,6-anhydromuropeptide end in the intracellular. MNXR24217_i (EC 3.2.1.-), encoded by MetaCyc_GI6G_1710_MONOMER.
- H2O + Asn-tRNA(Asn) <=> 2 H(+) + L-asparagine zwitterion + tRNA(Asn) in the intracellular. MNXR62606_i (EC 3.1.1.29), encoded by MetaCyc_GI6G_1571_MONOMER.
- H2O + N-substituted aminoacyl-tRNA <=> an N-substituted amino acid + polynucleotide in the intracellular. MNXR61873_i (EC 3.1.1.29), encoded by MetaCyc_GI6G_1571_MONOMER.
- ATP + double-stranded DNA <=> a negatively supercoiled DNA + ADP + phosphate in the intracellular. MNXR61838_i (EC 5.99.1.3), encoded by MetaCyc_GI6G_1032_MONOMER or MetaCyc_GI6G_1259_MONOMER or MetaCyc_GI6G_1488_MONOMER.
- a negatively supercoiled DNA <=> a relaxed DNA in the intracellular. MNXR20040_i (EC 5.99.1.2), encoded by MetaCyc_GI6G_1626_MONOMER.
- H2O + limit dextrin <=> alpha-maltotetraose + a debranched limit dextrin in the intracellular. MNXR63884_i (EC 3.2.1.33), encoded by MetaCyc_GI6G_1561_MONOMER.
- alpha-D-glucose 1-phosphate(2-) <=> a debranched limit dextrin + phosphate in the intracellular. MNXR37839_i (EC 2.4.1.1), no gene assigned.
- beta-D-glucose + a debranched limit dextrin <=> a limit dextrin with short branches + H2O in the intracellular. MNXR19762_i (EC 3.2.1.33), encoded by MetaCyc_GI6G_1561_MONOMER.
- limit dextrin <=> a limit dextrin with short branches in the intracellular. MNXR63669_i (EC 2.4.1.25), encoded by MetaCyc_GI6G_806_MONOMER.
- beta-D-glucose + alpha-maltotetraose <=> alpha-maltotriose + beta-maltose in the intracellular. MNXR39730_i (EC 2.4.1.25), encoded by MetaCyc_GI6G_806_MONOMER.
- linear maltodextrin + alpha-D-glucose <=> linear maltodextrin + beta-maltose in the intracellular. MNXR62566_i (EC 2.4.1.25), encoded by MetaCyc_GI6G_806_MONOMER.
- H2O + alpha-maltotriose <=> beta-maltose + alpha-D-glucose in the intracellular. MNXR39720_i (EC 3.2.1.20), no gene assigned.
- a long-linear glucan + alpha-D-glucose <=> a short glucan in the intracellular. MNXR22483_i (EC 2.4.1.25), encoded by MetaCyc_GI6G_806_MONOMER.
- alpha-maltotriose + glucan <=> D-glucopyranose + glucan in the intracellular. MNXR62592_i (EC 2.4.1.25), encoded by MetaCyc_GI6G_806_MONOMER.
- H2O + alpha-D-glucose 1-phosphate(2-) <=> D-glucopyranose + phosphate in the intracellular. D-Glucose-1-phosphate phosphohydrolase (EC 3.1.3.10), no gene assigned. KEGG R00304.
- alpha-maltotriose + alpha-D-glucose 1-phosphate(2-) <=> alpha-maltotetraose + phosphate in the intracellular. MNXR39737_i (EC 2.4.1.1), no gene assigned.
- single-stranded DNA <=> a short RNA Segment in the intracellular. MNXR63873_i (EC 2.7.7.-), encoded by MetaCyc_GI6G_36_MONOMER or MetaCyc_GI6G_1540_MONOMER.
- D-arabinose 5-phosphate <=> D-ribulose 5-phosphate(2-) in the intracellular. D-arabinose-5-phosphate aldose-ketose-isomerase (EC 5.3.1.13), encoded by MetaCyc_GI6G_1312_MONOMER. KEGG R01530.
- H(+) + ADP + (heptosyl)2-Kdo2-lipid A <=> ADP-L-glycero-beta-D-manno-heptose + heptosyl-Kdo2-lipid A in the intracellular. MNXR37951_i (EC 2.-.-.-), encoded by MetaCyc_GI6G_1346_MONOMER.
- H(+) + heptosyl-Kdo2-lipid IVA + ADP <=> (KDO)2-lipid IVA + ADP-L-glycero-beta-D-manno-heptose in the intracellular. MNXR24189_i, encoded by MetaCyc_GI6G_1344_MONOMER.
- 2 H(+) + ADP-L-glycero-beta-D-manno-heptose + Kdo2-lipid A(6-) <=> ADP + heptosyl-Kdo2-lipid A in the intracellular. MNXR37953_i (EC 2.4.-.-), encoded by MetaCyc_GI6G_1344_MONOMER.
- beta-lactam + H2O <=> a substituted β-amino acid in the intracellular. beta-Lactamhydrolase (EC 3.5.2.6), encoded by MetaCyc_GI6G_1219_MONOMER or MetaCyc_GI6G_1330_MONOMER. KEGG R03743.
- H2O + adenosylcobalamin 5'-phosphate <=> adenosylcobalamin + phosphate in the intracellular. MNXR9339_i (EC 3.1.3.73), no gene assigned.
- a DNA containing a apyrimidinic site <=> a damaged DNA pyrimidine in the intracellular. MNXR24138_i (EC 4.2.99.18), encoded by MetaCyc_GI6G_979_MONOMER.
- a 3'-terminal unsaturated sugar + a 5'-phosphopolynucleotide <=> a DNA containing abasic site in the intracellular. MNXR20028_i (EC 4.2.99.18), encoded by MetaCyc_GI6G_979_MONOMER.
- S-methyl-5-thio-D-ribulose 1-phosphate(2-) <=> 1-methylthio-xylulose 5-phosphate: C6H11O7PS in the intracellular. RXN-14006, no gene assigned.
- an AP(apurinic or apyrimidinic) site created by glycosylic bond cleavage <=> a damaged DNA (purine or pyrimidine) in the intracellular. MNXR24139_i (EC 3.2.2.23), encoded by MetaCyc_GI6G_931_MONOMER.
- peptidylproline (ω = 180) <=> peptidylproline (ω = 0) in the intracellular. MNXR49336_i (EC 5.2.1.8), encoded by MetaCyc_GI6G_201_MONOMER or MetaCyc_GI6G_261_MONOMER or MetaCyc_GI6G_804_MONOMER or MetaCyc_GI6G_934_MONOMER or MetaCyc_GI6G_1058_MONOMER.
- a 3' half-tRNA molecule with a hydroxyl on its 5' end <=> a ligated tRNA in the intracellular. MNXR24190_i (EC 6.5.1.-), encoded by MetaCyc_GI6G_1018_MONOMER.
- (6R)-5,10-methenyltetrahydrofolate + ADP + phosphate <=> (6S)-5-formyltetrahydrofolate(2-) + ATP in the intracellular. MNXR2316_i (EC 6.3.3.2), encoded by MetaCyc_GI6G_48_MONOMER or MetaCyc_GI6G_1007_MONOMER.
- H2O + an (S)-2-haloacid <=> (R)-2-hydroxyacid + halide in the intracellular. MNXR61477_i (EC 3.8.1.10, 3.8.1.2), encoded by MetaCyc_GI6G_970_MONOMER.
- ADP + single-stranded DNA + phosphate <=> a supercoiled duplex DNA + ATP in the intracellular. MNXR63871_i, encoded by MetaCyc_GI6G_595_MONOMER or MetaCyc_GI6G_621_MONOMER or MetaCyc_GI6G_627_MONOMER or MetaCyc_GI6G_632_MONOMER or MetaCyc_GI6G_964_MONOMER.
- H2O + phosphatidylglycerophosphate (1-octadecenoyl(9Z), 2-palmitoyl) <=> phosphate + 1-18:1-2-16:0-phosphatidylglycerol in the intracellular. MNXR62919_i (EC 3.1.3.27), encoded by MetaCyc_GI6G_940_MONOMER.
- a (R)-3-hydroxycerotoyl-[acp] <=> a trans-hexacos-2-enoyl-[acp] + H2O in the intracellular. MNXR20822_i (EC 2.3.1.-), no gene assigned.
- sedoheptulose 7-phosphate(2-) <=> D-glycero-D-manno-heptose 7-phosphate in the intracellular. D-glycero-beta-D-manno-heptose-7-phosphate aldose-ketose-isomerase (EC 5.3.1.28), encoded by MetaCyc_GI6G_890_MONOMER. KEGG R09768.
- ATP + cob(I)yrinate a,c-diamide <=> adenosylcob(III)yrinate a,c-diamide + triphosphate(4-) in the intracellular. MNXR62102_i (EC 2.5.1.17), encoded by MetaCyc_GI6G_858_MONOMER.
- DNA combined with exogenous DNA to form a recombinational junction <=> resolution of recombinational junction formation of two intact strands in the intracellular. MNXR19655_i (EC 3.1.22.4), encoded by MetaCyc_GI6G_760_MONOMER.
- H(+) + guanosine 3',5'-bis(diphosphate) + AMP <=> ATP + GDP(2-) in the intracellular. MNXR55552_i (EC 2.7.6.5), encoded by MetaCyc_GI6G_593_MONOMER.
- H(+) + alpha-D-glucose 6-phosphate(2-) + GDP-D-glucose <=> H(+) + GDP(2-) + alpha,alpha-trehalose 6-phosphate(2-) in the intracellular. MNXR61575_i (EC 2.4.1.36), encoded by MetaCyc_GI6G_606_MONOMER.
- H2O + dGDP + an oxidized NrdH glutaredoxin-like protein <=> GDP(2-) + a reduced NrdH glutaredoxin-like protein in the intracellular. MNXR63988_i (EC 1.17.4.-), no gene assigned.
- UDP + a reduced NrdH glutaredoxin-like protein <=> H2O + dUDP + an oxidized NrdH glutaredoxin-like protein in the intracellular. MNXR63986_i (EC 1.17.4.-), no gene assigned.
- CDP + an oxidized NrdH glutaredoxin-like protein <=> H2O + dCDP + a reduced NrdH glutaredoxin-like protein in the intracellular. MNXR62119_i (EC 1.17.4.-), no gene assigned.
- H2O + dADP + an oxidized NrdH glutaredoxin-like protein <=> ADP + a reduced NrdH glutaredoxin-like protein in the intracellular. MNXR63987_i (EC 1.17.4.-), no gene assigned.
- H(+) + alpha,alpha-trehalose 6-phosphate(2-) + ADP <=> alpha-D-glucose 6-phosphate(2-) + ADP-D-glucose in the intracellular. MNXR22870_i (EC 2.4.1.-), encoded by MetaCyc_GI6G_606_MONOMER.
- H2O + glycerol 1-phosphodiester <=> H(+) + sn-glycerol 3-phosphate(2-) + a primary alcohol in the intracellular. Glycerophosphodiester glycerophosphohydrolase (EC 3.1.4.46), encoded by MetaCyc_GI6G_693_MONOMER. KEGG R00857.
- a primary alcohol + phosphate <=> phosphate monoester (0) + H2O in the intracellular. phosphate-monoester phosphohydrolase (EC 3.1.3.1, 3.1.3.2), encoded by MetaCyc_GI6G_1806_MONOMER or MetaCyc_GI6G_66_MONOMER. KEGG R00626.
- sn-glycerol 1-phosphate(2-) + a diacylglycerol prolipoprotein <=> a prolipoprotein + sn-glycerol 3-phosphate(2-) in the intracellular. MNXR63856_i, encoded by MetaCyc_GI6G_2194_MONOMER.
- 2 H(+) + acetate + L-selenocysteine zwitterion <=> H(+) + O-acetyl-L-serine zwitterion + hydrogen selenide in the intracellular. O3-Acetyl-L-serine acetate-lyase (adding hydrogen sulfide) (EC 2.5.1.47), encoded by MetaCyc_GI6G_685_MONOMER. KEGG R03601.
- H(+) + a kanamycin-3-phosphate + ADP <=> kanamycins + ATP in the intracellular. MNXR20475_i (EC 2.7.1.95), encoded by MetaCyc_GI6G_486_MONOMER or MetaCyc_GI6G_2160_MONOMER.
- CMP + H2O <=> cytidine + phosphate in the intracellular. RXN-14026, encoded by MetaCyc_GI6G_2137_MONOMER.
- H(+) + fatty acid anion + phosphate <=> acyl monophosphate + H2O in the intracellular. Acyl phosphate phosphohydrolase (EC 3.6.1.7), encoded by MetaCyc_GI6G_577_MONOMER. KEGG R00539.
- a (R)-3-hydroxylignoceroyl-[acp] <=> a trans-tetracos-2-enoyl-[acp] + H2O in the intracellular. MNXR24544_i (EC 2.3.1.-), no gene assigned.
- a (R)-3-hydroxyarachidoyl-[acp] <=> a trans-eicos-2-enoyl-[acp] + H2O in the intracellular. MNXR24494_i (EC 2.3.1.-), no gene assigned.
- ATP + protein polypeptide chain <=> a phosphoprotein + ADP in the intracellular. ATP:protein phosphotransferase (EC 2.7.1.13, 2.7.11.1, 2.7.11.10, 2.7.11.11, 2.7.11.12, 2.7.11.13, 2.7.11.17, 2.7.11.21, 2.7.11.22, 2.7.11.24, 2.7.11.25, 2.7.11.30, 2.7.11.8, 2.7.11.9, 2.7.12.1, 2.7.12.2), encoded by MetaCyc_GI6G_2028_MONOMER. KEGG R00162.
- (S)-4,5-dihydroxypentane-2,3-dione <=> (2S,4S)-2-methyl-2,4-dihydroxydihydrofuran-3-one in the intracellular. MNXR20792_i, no gene assigned.
- H2O + (2S,4S)-2-methyl-2,4-dihydroxydihydrofuran-3-one <=> (2S,4S)-2-methyl-2,3,3,4-tetrahydroxytetrahydrofuran in the intracellular. MNXR20794_i, no gene assigned.
- Fe(2+) + (S,S,S)-nicotianamine trizwitterion <=> Fe(II)-nicotianamine in the intracellular. MNXR63754_i, no gene assigned.
- a protein with correct disulfide bonds <=> a protein with incorrect disulfide bonds in the intracellular. MNXR20038_i (EC 5.3.4.1), encoded by MetaCyc_GI6G_1983_MONOMER.
- (S)-4,5-dihydroxypentane-2,3-dione <=> (2R,4S)-2-methyl-2,4-dihydroxydihydrofuran-3-one in the intracellular. MNXR62124_i, no gene assigned.
- H2O + (2R,4S)-2-methyl-2,4-dihydroxydihydrofuran-3-one <=> (2R,4S)-2-methyltetrahydrofuran-2,3,3,4-tetrol in the intracellular. MNXR62125_i, no gene assigned.
- AMP + RNase II substrate with no poly-A tail <=> RNase II poly-A substrate mRNA in the intracellular. MNXR24324_i (EC 3.1.13.1), encoded by MetaCyc_GI6G_1348_MONOMER or MetaCyc_GI6G_246_MONOMER.
- beta-D-glucose 1-phosphate(2-) <=> alpha-D-glucose 1-phosphate(2-) in the intracellular. MNXR37313_i, no gene assigned.
- limit dextrin + alpha-D-glucose 1-phosphate(2-) <=> glycogen + phosphate in the intracellular. MNXR61973_i (EC 2.4.1.1), no gene assigned.
- UDP-N-acetylmuramoyl-L-alanyl-D-glutamyl-6-carboxy-L-lysyl-D-alanyl-D-alanine + trans,octacis-decaprenyl phosphate <=> N-acetylmuramoyl-pentapeptide-diphospho-decaprenol + UMP(2-) in the intracellular. MNXR62269_i (EC 2.7.8.-), encoded by MetaCyc_GI6G_444_MONOMER.
- H(+) + N-acetylglucosamine--N-acetylmuramyl-(pentapeptide) pyrophosphoryl-decaprenol + UDP <=> N-acetylmuramoyl-pentapeptide-diphospho-decaprenol + UDP-N-acetyl-alpha-D-glucosamine(2-) in the intracellular. MNXR62270_i (EC 2.4.1.227), encoded by MetaCyc_GI6G_442_MONOMER.
- UMP(2-) + α-D-galactosyl-diphosphoundecaprenol <=> ditrans,octacis-undecaprenyl phosphate + UDP-alpha-D-galactose in the intracellular. MNXR61617_i (EC 2.7.8.6), encoded by MetaCyc_GI6G_729_MONOMER.
- ditrans,octacis-undecaprenyl phosphate + UDP-N-acetylmuramoyl-L-alanyl-γ-D-glutamyl-L-lysyl-D-alanine <=> N-acetylmuramoyl-L-alanyl-γ-D-glutamyl-L-lysyl- D-alanyl-diphosphoundecaprenol + UMP(2-) in the intracellular. MNXR37391_i (EC 2.7.8.13), encoded by MetaCyc_GI6G_444_MONOMER.
- UMP(2-) + H2O <=> uridine + phosphate in the intracellular. RXN-14025, encoded by MetaCyc_GI6G_2137_MONOMER.
- UDP-N-acetylmuramoyl-L-alanyl-gamma-D-glutamyl-L-lysyl-D-alanyl-D-alanine(3-) + ditrans,octacis-undecaprenyl phosphate <=> undecaprenyldiphosphonato-N-acetylmuramoyl-L-alanyl-D-gamma-glutamyl-L-lysyl-D-alanyl-D-alanine + UMP(2-) in the intracellular. MNXR36198_i (EC 2.7.8.13), encoded by MetaCyc_GI6G_444_MONOMER.
- 2,3-diketogulonate <=> 2-carboxy-L-xylonolactone in the intracellular. MNXR22398_i, no gene assigned.
- H2O + 2-carboxy-L-xylonolactone <=> H(+) + 2-carboxy-L-threo-pentonate in the intracellular. MNXR22399_i, no gene assigned.
- cyclic- 3,4-O-oxalyl-L-threonate <=> cyclic-2,3-O-oxalyl-L-threonate in the intracellular. MNXR22400_i, no gene assigned.
- a cis-Δ3-decenoyl-[acp] <=> a trans-Δ2-decenoyl-[acp] in the intracellular. MNXR20037_i (EC 5.3.3.14), no gene assigned.
- ethanol + phosphate <=> ethyl phosphate(2-) + H2O in the intracellular. MNXR23435_i (EC 3.1.3.1), encoded by MetaCyc_GI6G_1806_MONOMER or MetaCyc_GI6G_66_MONOMER.
- a tRNA pseudouridine38-40 <=> a tRNA uridine38-40 in the intracellular. MNXR48354_i (EC 5.4.99.12), encoded by MetaCyc_GI6G_209_MONOMER or MetaCyc_GI6G_1318_MONOMER or MetaCyc_GI6G_1410_MONOMER or MetaCyc_GI6G_1917_MONOMER.
- H(+) + GMP(3-) + adenosylcobalamin 5'-phosphate <=> adenosylcobinamide-GDP + alpha-ribazole 5'-phosphate(2-) in the intracellular. MNXR11325_i (EC 2.7.8.26), encoded by MetaCyc_GI6G_1887_MONOMER.
- a peptidoglycan dimer (meso-diaminopimelate containing) + 2 H2O <=> a peptidoglycan with D,D cross-links (meso-diaminopimelate containing) + 2 D-alanine zwitterion + Undecaprenyl diphosphate in the intracellular. MNXR62348_i (EC 3.4.16.4), encoded by MetaCyc_GI6G_1360_MONOMER.
- 4 H2O + 2 a peptidoglycan dimer (mycobacteria) <=> H(+) + a peptidoglycan with D,D cross-links (mycobacteria) + 4 D-alanine zwitterion + ω, mono-trans,octa-cis-decaprenyl diphosphate in the intracellular. MNXR21182_i, encoded by MetaCyc_GI6G_781_MONOMER.
- H(+) + ω, mono-trans,octa-cis-decaprenyl diphosphate + a peptidoglycan dimer (mycobacteria) <=> 2 N-acetylglucosamine--N-acetylmuramyl-(pentapeptide) pyrophosphoryl-decaprenol in the intracellular. MNXR21372_i (EC 2.4.1.-), encoded by MetaCyc_GI6G_781_MONOMER.
- 4 H2O + 2 a peptidoglycan dimer (mycobacteria) <=> H(+) + a peptidoglycan with L,D cross-links (mycobacteria) + 4 D-alanine zwitterion + ω, mono-trans,octa-cis-decaprenyl diphosphate in the intracellular. MNXR21181_i, no gene assigned.
- undecaprenyldiphosphonato-N-acetyl-(N-acetylglucosaminyl)muramoyl-L-alanyl-gamma-D-glutamyl-L-lysyl-D-alanyl-D-alanine + peptidoglycan <=> peptidoglycan + Undecaprenyl diphosphate in the intracellular. MNXR61525_i (EC 2.4.1.129), encoded by MetaCyc_GI6G_781_MONOMER or MetaCyc_GI6G_1360_MONOMER.
- H(+) + a peptidoglycan dimer (tetrapeptide) + Undecaprenyl diphosphate <=> 2 N-acetylmuramoyl-L-alanyl-D-isoglutaminyl-N-(β-D-asparaginyl)-L-lysyl-D-alanine-diphosphoundecaprenyl-N-acetylglucosamine in the intracellular. MNXR62355_i (EC 2.4.1.129), encoded by MetaCyc_GI6G_781_MONOMER or MetaCyc_GI6G_1360_MONOMER.
- H(+) + a peptidoglycan dimer (S. aureus) + Undecaprenyl diphosphate <=> 2 undecaprenyldiphospho-N-acetyl-(N-acetylglucosaminyl)muramoyl-L-alanyl-D-isoglutaminyl-(glycyl)5-L-lysyl-D-alanyl-D-alanine in the intracellular. MNXR62347_i (EC 2.4.1.129), encoded by MetaCyc_GI6G_781_MONOMER or MetaCyc_GI6G_1360_MONOMER.
- H(+) + a peptidoglycan dimer (meso-diaminopimelate containing) + Undecaprenyl diphosphate <=> 2 N-acetylmuramoyl-L-alanyl-D-glutamyl-meso-2,6-diaminopimelyl-D-alanyl-D-alanine-diphosphoundecaprenyl-N-acetylglucosamine in the intracellular. MNXR63920_i (EC 2.4.1.129), encoded by MetaCyc_GI6G_781_MONOMER or MetaCyc_GI6G_1360_MONOMER.
- H(+) + a peptidoglycan dimer (E. faeciums) + Undecaprenyl diphosphate <=> 2 N-acetylmuramoyl-L-alanyl-D-isoglutaminyl-N-(β-D-asparaginyl)-L-lysyl-D-alanyl-D-alanine-diphosphoundecaprenyl-N-acetylglucosamine in the intracellular. MNXR62357_i (EC 2.4.1.129), encoded by MetaCyc_GI6G_781_MONOMER or MetaCyc_GI6G_1360_MONOMER.
- glycine + L-tyrosine zwitterion + L-aspartate(1-) + L-lysinium(1+) + L-threonine zwitterion + L-isoleucine zwitterion + L-leucine zwitterion + L-valine zwitterion + L-argininium(1+) + L-asparagine zwitterion + glutamate(1-) + L-glutamine zwitterion + L-proline + L-histidine zwitterion + L-alanine zwitterion + L-serine + L-cysteine zwitterion + L-methionine zwitterion + L-phenylalanine + L-tryptophan zwitterion + AMP + GMP(3-) + CMP + UMP(2-) + dAMP + dGMP(2-) + dCMP(2-) + dTMP + glycogen + ATP => ADP + phosphate + biomass in the biomass. BIOMASS_REACTION, no gene assigned.
- polypeptide <=> 2 polypeptide in the intracellular. MNXR19827_i (EC 3.4.11.-, 3.4.11.2, 3.4.21.-), encoded by MetaCyc_GI6G_343_MONOMER or MetaCyc_GI6G_664_MONOMER.